1089544.3 (emmamglass/ProbioticsAndWomensHealth): Monoterpenoid biosynthesis
Organism: Amycolatopsis benzoatilytica AK 16/65
5 reactions and 3 genes.
The model file names no subsystems; reactions are grouped by the subsystem or pathway that their identifiers have in BiGG, VMH, KEGG or MetaCyc, so a group may be only a fragment of its pathway.
Identifiers like sur:STAUR_6105 are KEGG genes, often of other species, which seem to stand in for this genome's matching genes.

reaction | equation | compartment | EC | gene rule | PMID
(+)-linalool,NADH:oxygen oxidoreductase (8-hydroxylating) | (+)-Linalool + NADH + O2 + H+ -> (E)-3,7-Dimethylocta-1,6-diene-3,8-diol + H2O + NAD | cytosol | 1.14.13.151 | sur:STAUR_6105 or pla:Plav_0029 | -
8-hydroxylinalool,NADH:oxygen 8-oxidoreductase | NADH + O2 + H+ + (E)-3,7-Dimethylocta-1,6-diene-3,8-diol -> (2E)-6-hydroxy-2,6-dimethylocta-2,7-dienal + 2 H2O + NAD | cytosol | 1.14.13.-, 1.14.13.151 | sur:STAUR_6105 or pla:Plav_0029 | -
(-)-linalool,NADH:oxygen oxidoreductase (8-hydroxylating) | (-)-3,7-dimethyl-1,6-octadien-3-ol + NADH + O2 + H+ -> H2O + NAD + (E)-3,7-Dimethylocta-1,6-diene-3,8-diol | cytosol | 1.14.13.151 | sur:STAUR_6105 or pla:Plav_0029 | -
(+)-trans-carveol: NAD+ oxidoreductase | (+)-trans-Carveol + NAD <-> Carvol + NADH + H+ | cytosol | 1.1.1.275 | hea:HL652_05835 | -
Geranyl-Diphosphate Diphosphate-Lyase [Cyclizing, (-)-Endo-Fenchol-Forming] | H2O + Geranyldiphosphate <-> Fenchyl alcohol + PPi + H+ | cytosol | 4.2.3.10 | - | -

Genes: sur:STAUR_6105, pla:Plav_0029, hea:HL652_05835